A KEGG organism pathway
Organism: Paenibacillus cellulosilyticus (Prokaryotes > Bacteria > Bacilli > Paenibacillus)
Derived from the reference map by orthology, which does not show that the pathway is active here.

Reaction sequence 1:
Step 1: Sulfate => Adenylyl sulfate. ATP + Sulfate <=> Diphosphate + Adenylyl sulfate (R00529, EC 2.7.7.4). Catalysed by sulfate adenylyltransferase subunit 1: HUB94_30610; sulfate adenylyltransferase subunit 2: cysD (HUB94_30615).
Step 2: Adenylyl sulfate => 3'-Phosphoadenylyl sulfate. ATP + Adenylyl sulfate <=> ADP + 3'-Phosphoadenylyl sulfate (R00509, EC 2.7.1.25). Catalysed by adenylylsulfate kinase: cysC (HUB94_15240), cysC (HUB94_16805).
Step 3: 3'-Phosphoadenylyl sulfate => Sulfite. Thioredoxin + 3'-Phosphoadenylyl sulfate <=> Thioredoxin disulfide + Sulfite + Adenosine 3',5'-bisphosphate (R02021, EC 1.8.4.8). Catalysed by phosphoadenosine phosphosulfate reductase: HUB94_26235.
Step 4: Sulfite => Hydrogen sulfide. Hydrogen sulfide + 3 NADP+ + 3 H2O <=> Sulfite + 3 NADPH + 3 H+ (R00858, EC 1.8.1.2). Catalysed by sulfite reductase (NADPH) flavoprotein alpha-component: HUB94_10540, HUB94_12120; sulfite reductase (NADPH) hemoprotein beta-component: cysI (HUB94_10545).

Further reactions:
  Hydrogen sulfide => L-Cysteine. O-Acetyl-L-serine + Hydrogen sulfide <=> L-Cysteine + Acetate (R00897, EC 2.5.1.47). Catalysed by cysteine synthase: cysK (HUB94_00425), HUB94_06150, cysK (HUB94_08330), cysK (HUB94_20720), cysK (HUB94_30010).

Other genes on the map:
  HUB94_03855: DoxX family protein [K16937; EC 1.8.5.2]
  HUB94_10695: DoxX family protein [K16937; EC 1.8.5.2]

Name of this pathway: Sulfur cycle - Paenibacillus cellulosilyticus
KEGG pathway pcel01320
Class: Pathway map

Sulfur is one of the six most common chemical elements CHNOPS that constitute living organisms. This map shows a biogeochemical cycle of sulfur compounds and how different microorganisms are responsible for chemical transformations under different environments including atmospheric, hydrospheric and lithospheric environments. Details of chemical reactions and responsible enzymes are shown in map00920 for Sulfur metabolism. Here chemical transformations are represented by KEGG modules, including sulfur reduction from elemental sulfur to hydrogen sulfide by sulfur-reducing bacteria and archaea, sulfide oxidation from hydrogen sulfide to elemental sulfur by sulfur-oxidizing phototrophs, sulfur oxidataion from thiosulfate to sulfate by sulfur-oxidizing chemotrophs, dissimilatory sulfate reduction by sulfate-reducing bacteria and archaea, and assimilatory sulfate reduction by both prokaryotes and eukaryotes excluding animals.

Modules complete in this genome:
  Cysteine biosynthesis, serine => cysteine (M00021)
  Assimilatory sulfate reduction, sulfate => H2S (M00176)
